Vitamin A metabolism in Homo sapiens
Subsystem of iPSC_DA (opencobra/cobratoolbox), a genome-scale metabolic model of Homo sapiens. It holds 3 reactions and 10 genes.

1. NADP-Retinol Dehydrogenase (HMR_6632)
   Nicotinamide Adenine Dinucleotide Phosphate + Retinol -> Proton + Nicotinamide Adenine Dinucleotide Phosphate - Reduced + Retinal  (endoplasmic reticulum)
   Genes: RDH11 or DHRS9 or RDH8 or RDH10 or RDH12 or DHRS3

2. Retinal:NAD+ Oxidoreductase (HMR_6647)
   Water + Nicotinamide Adenine Dinucleotide + Retinal -> 2 Proton + Nicotinamide Adenine Dinucleotide - Reduced + All-Trans-Retinoate  (endoplasmic reticulum)
   Genes: ALDH1A2 or ALDH1A1

3. UDP-Glucuronosyltransferase 1-10 Precursor, Microsomal (UGT1A5r), EC 2.4.1.17
   All-Trans-Retinoate + Uridine-5?-Diphosphate-Glucuronate -> Uridine Diphosphate + Retinoyl Glucuronide  (endoplasmic reticulum)
   Genes: (UGT1A10) or (UGT1A8)